AGORA 1.03 Propionibacterium granulosum DSM 20700: Arginine and proline metabolism
Organism: Propionibacterium granulosum DSM 20700
17 reactions and 10 genes.

reaction | equation | compartment | EC | gene rule | PMID
1-Pyrroline-4-hydroxy-2-carboxylate aminohydrolase (decyclizing) | 1-Pyrroline-4-hydroxy-2-carboxylate + H2O + H+ ⇌ 2,5-Dioxopentanoate + Ammonium | cytosol | - | g.207782.CDS.1770 | -
Arginine deiminase | L-argininium(1+) + H2O → L-citrulline + Ammonium | cytosol | - | g.207782.CDS.1152 or g.207782.CDS.1152 | -
Carbamate kinase | ATP + CO2 + Ammonium ⇌ ADP + Carbamoyl phosphate + 2 H+ | cytosol | 2.7.2.2 | g.207782.CDS.950 | -
N-acetylornithine carbamoyltransferase | N(2)-acetyl-L-ornithine + Carbamoyl phosphate → N-Acetyl-L-citrulline + phosphate | cytosol | - | g.207782.CDS.1582 | -
N-succinyl-L-ornithine transcarbamylase | Carbamoyl phosphate + N2-Succinyl-L-ornithine → phosphate + N-succinyl-L-citrulline | cytosol | - | - | -
N-succinyl-L-citrulline desuccinylase (spontaneous) | H2O + N-succinyl-L-citrulline → L-citrulline + H+ + Succinate | cytosol | - | - | -
putative succinylornthine synthesis (hypothetical reaction) | Ornithine + Succinate → H2O + N2-Succinyl-L-ornithine | cytosol | - | - | -
gamma-glutamyl-gamma aminobutyric acid dehydrogenase | gamma-glutamyl-gamma-butyraldehyde + H2O + NADP+ ⇌ gamma-glutamyl-gamma aminobutyric acid + 2 H+ + NADPH | cytosol | 1.2.1.- | g.207782.CDS.1162 | -
Gamma-glutamyl-gamma aminobutyric acid dehydrogenase, NAD | gamma-glutamyl-gamma-butyraldehyde + H2O + NAD+ ⇌ gamma-glutamyl-gamma aminobutyric acid + 2 H+ + NADH | cytosol | - | g.207782.CDS.1162 | -
glutamate 5-kinase | ATP + L-glutamate(1-) → ADP + L-Glutamate 5-phosphate | cytosol | 2.7.2.11 | g.207782.CDS.1405 | -
Glutamate-5-semialdehyde dehydrogenase, reversible | L-Glutamate 5-phosphate + H+ + NADPH ⇌ L-Glutamate 5-semialdehyde + NADP+ + phosphate | cytosol | - | g.207782.CDS.1609 | -
methylthioadenosine nucleosidase | 5-Methylthioadenosine + H2O → 5-Methylthio-D-ribose + Adenine | cytosol | 3.2.2.16, 3.2.2.9 | g.207782.CDS.261 and g.207782.CDS.261 | -
L-ProlineNADP+ 5-oxidoreductase | NADP+ + L-proline ⇌ 1-Pyrroline-5-carboxylate + 2 H+ + NADPH | cytosol | - | g.207782.CDS.1637 | -
L-ProlineNAD+ 5-Oxidoreductase | NAD+ + L-proline → 1-Pyrroline-5-carboxylate + 2 H+ + NADH | cytosol | 1.5.1.2, 1.5.99.8 | g.207782.CDS.1637 | -
Proline Dehydrogenase | FAD + L-proline → 1-Pyrroline-5-carboxylate + FADH2 + H+ | cytosol | 1.5.-.-, 1.5.99.8 | g.207782.CDS.1022 | -
Proline dehydrogenase (trans-4-Hydroxy-L-proline) | trans-4-hydroxy-L-proline + FAD ⇌ L-1-Pyrroline-3-hydroxy-5-carboxylate + FADH2 + H+ | cytosol | - | g.207782.CDS.1022 | -
Succinylarginine dihydrolase | 2 H2O + 2 H+ + N2-Succinyl-L-arginine → CO2 + 2 Ammonium + N2-Succinyl-L-ornithine | cytosol | 3.5.3.23 | g.207782.CDS.1152 | -

Genes: g.207782.CDS.1770, g.207782.CDS.1582, g.207782.CDS.1152, g.207782.CDS.950, g.207782.CDS.1609, g.207782.CDS.1162, g.207782.CDS.1405, g.207782.CDS.261, g.207782.CDS.1637, g.207782.CDS.1022